One subsystem of KBase model GCF_000005845.2, a genome-scale metabolic model of Escherichia coli str. K-12 substr. MG1655: 3 reactions and 2 genes.
The model file names no subsystems; reactions are grouped by the subsystem or pathway that their identifiers have in BiGG, VMH, KEGG or MetaCyc, so a group may be only a fragment of its pathway.

reaction | equation | compartment | EC | gene rule | PMID
GTP 7,8-8,9-dihydrolase | H2O + GTP => Formate + H+ + 7,8-Dihydroneopterin 3'-triphosphate | cytosol | 3.5.4.16 | folE [b2153] | -
ATP:2,3-dihydroxybenzoate adenylyltransferase | ATP + 2,3-Dihydroxybenzoate <=> PPi + (2,3-Dihydroxybenzoyl)adenylate | cytosol | 2.7.7.58 | entE [b0594] | -
1,4-dihydroxy-2-naphthoate octaprenyltransferase | 1-4-Dihydroxy-2-naphthoate + Farnesylfarnesylgeraniol => CO2 + PPi + 2-Demethylmenaquinol 8 | cytosol | 2.5.1.74 | - | -

Genes: folE, entE

Subsystem: superpathway of chorismate metabolism